GCF_964240785.1 (pascalaldo/bigg_models_data): genome-scale metabolic model of an organism or community that the file does not name
File GCF_964240785.1.xml in the GitHub repository pascalaldo/bigg_models_data.

The model has 1371 reactions, 858 metabolites and 894 genes. Metabolites by compartment: cytosol 585, extracellular space 188, periplasm 85.
The model file names no subsystems; reactions are grouped by the subsystem or pathway that their identifiers have in BiGG, VMH, KEGG or MetaCyc, so a group may be only a fragment of its pathway.

Subsystems (reactions, genes):
- Reactions with no subsystem: 198, 8
- Transport: 124, 166
- Nucleotide Salvage Pathway: 89, 82
- Cofactor and Prosthetic Group Biosynthesis: 81, 74
- Alternate Carbon Metabolism: 79, 110
- Transport, Inner Membrane: 57, 60
- Nucleotide Metabolism: 43, 14
- Transport, extracellular: 31, 51
- Amino Acid Metabolism: 27, 6
- Inorganic Ion Transport and Metabolism: 27, 19
- Glycolysis / Gluconeogenesis: 25, 39
- Transport, Outer Membrane Porin: 23, 2
- Purine and Pyrimidine Biosynthesis: 22, 30
- Methionine Metabolism: 20, 27
- Arginine and proline metabolism: 19, 17
- Tyrosine, Tryptophan, and Phenylalanine Metabolism: 19, 24
- Pyrimidine metabolism: 19, 7
- Cell Envelope Biosynthesis: 18, 21
- Valine, leucine, and isoleucine metabolism: 17, 15
- Murein Recycling: 16, 11
- Threonine and Lysine Metabolism: 15, 21
- Transport, Outer Membrane: 14, 0
- Pentose phosphate pathway: 14, 37
- Pyruvate metabolism: 13, 27
- ATP-driven transport: 13, 21
- Butanoate metabolism: 12, 9
- Murein Biosynthesis: 11, 6
- Glycine and Serine Metabolism: 11, 18
- Cofactor and Prosthetic Group Metabolism: 11, 16
- Glycerophospholipid metabolism: 11, 9
- Histidine metabolism: 10, 13
- Carbohydrate Metabolism: 9, 9
- Starch and sucrose metabolism: 9, 11
- Alanine and Aspartate Metabolism: 9, 16
- Secondary transporters: 9, 7
- Fructose and mannose metabolism: 8, 13
- Purine metabolism: 8, 4
- Transport, ABC system: 8, 3
- Carbohydrates and related molecules: 8, 7
- Citric Acid Cycle: 7, 6
- Nucleotides and nucleic acids: 7, 3
- Oxidative Phosphorylation: 7, 17
- Amino acids and related molecules: 7, 7
- PEP-dependent transporter: 6, 26
- Folate Metabolism: 6, 5
- Glutamate metabolism: 6, 12
- Metabolite Repair: 6, 1
- Central Metabolism: 5, 4
- Exchange and demand reactions: 5, 0
- Membrane Lipid Metabolism: 5, 11
- Cysteine Metabolism: 5, 14
- Alternate Carbon and Nitrogen source, Dipeptide Metabolism: 5, 1
- Transport of unknown mechanism: 5, 0
- Fatty Acid Degradation: 4, 1
- PHAs Metabolism: 4, 0
- Lysine biosynthesis: 4, 3
- Phenylalanine, tyrosine and tryptophan biosynthesis: 4, 4
- Galactose metabolism: 4, 4
- Lipids: 3, 1
- Nucleotides: 3, 2
- Stickland Reaction: 3, 3
- Glycerolipid metabolism: 3, 3
- Vitamin B12 and protoheme metabolism: 3, 2
- Glycine, serine and threonine metabolism: 3, 2
- Nicotinate and nicotinamide metabolism: 3, 2
- Cell Envelope Biosynthesis, Cellulose Metabolism: 3, 0
- NAD Metabolism: 3, 5
- Valine, leucine and isoleucine degradation: 3, 3
- Lipid Metabolism: 3, 3
- Anaplerotic Reactions: 3, 3
- Cell Wall/Membrane/Envelope Metabolism: 3, 3
- Phosphonate and phosphate metabolism: 3, 4
- Fatty Acid Metabolism: 2, 1
- Energy Production and Conversion: 2, 2
- aminophosphonate metabolism: 2, 1
- Aromatic Compound degradation: 2, 0
- ROS Detoxification: 2, 2
- Folate biosynthesis: 2, 0
- Oxidoreduction of electron transfer metabolites: 2, 3
- Alternate Carbon source: 2, 4
- Glyoxylate Metabolism: 2, 3
- Nitrite metabolism: 2, 1
- Glyoxylate and dicarboxylate metabolism: 2, 2
- Amino acid metabolism: Valine, Leucine and Isoleucine biosynthesis: 2, 1
- Mannitol Metabolism: 2, 1
- Alanine, aspartate and glutamate metabolism: 2, 1
- Biomass and maintenance functions: 2, 1
- Thiamine metabolism: 2, 0
- Alternate Carbon: 1, 1
- Pantothenate and CoA biosynthesis: 1, 0
- Urea cycle and metabolism of amino groups: 1, 0
- Aromatic Acid Breakdown: 1, 1
- Riboflavin metabolism: 1, 3
- Alternate Carbon, Butanediol Metabolism: 1, 2
- Coenzymes and prosthetic groups: 1, 1
- Purine metabolism (De novo): 1, 1
- IMP Biosynthesis: 1, 1
- Cofactor and Prosthetic Group Biosynthesis, Pantothenate and CoA Biosynthesis: 1, 1
- Alternate Carbon and Nitrogen source, Amines and Polyamines Metabolism: 1, 1
- Fatty acid activation: 1, 0
- Energy Metabolism: 1, 1
- Transport, solvent extrusion: 1, 1
- Phosphate and sulfur: 1, 0
- Iron uptake and metabolism: 1, 0
- Membrane bioenergetics: 1, 1
- Putative Transporters: 1, 1
- Glutathione metabolism: 1, 1
- Citrate cycle (TCA cycle): 1, 1
- Fatty acid elongation: 1, 4
- Terpenoid backbone biosynthesis: 1, 1
- Methylglyoxal Metabolism: 1, 0
- Inositol phosphate metabolism: 1, 0
- Sulfur metabolism: 1, 0
- Cofactor biosynthesis: Folate biosynthesis: 1, 1
- beta-Alanine metabolism: 1, 1
- Other: 1, 0
- Nitrogen metabolism: 1, 1
- TCA cycle: 1, 2
- Vitamins and Cofactor Biosynthesis: 1, 1
- CoA Biosynthesis: 1, 1
- Translation: 1, 1
- Raffinose Metabolism: 1, 1
- Tryptophan metabolism: 1, 1
- Aminosugar metabolism: 1, 0
- Amino sugar and nucleotide sugar metabolism: 1, 1
- Channel-type facilitator: 1, 3

Biomass reaction Biomass reaction: 0.000223 10-Formyltetrahydrofolate + 0.513689 L-Alanine + 0.000223 S-Adenosyl-L-methionine + 0.295792 L-Arginine + 0.241055 L-Asparagine + 0.241055 L-Aspartate + 54.1248 ATP + 0.005205 Calcium + 0.005205 Chloride + 0.000576 Coenzyme A + 0.0001 Co2+ + 0.133508 CTP + 0.000709 Copper + 0.09158 L-Cysteine + 0.026166 DATP + 0.027017 DCTP + 0.027017 DGTP + 0.026166 DTTP + 0.000223 Flavin adenine dinucleotide oxidized + 0.006715 Fe2+ + 0.007808 Iron (Fe3+) + 0.26316 L-Glutamine + 0.26316 L-Glutamate + 0.612638 Glycine + 0.215096 GTP + 48.6015 H2O + 0.094738 L-Histidine + 0.290529 L-Isoleucine + 0.195193 Potassium + 0.450531 L-Leucine + 0.343161 L-Lysine + 0.153686 L-Methionine + 0.008675 Magnesium + 0.000223 5,10-Methylenetetrahydrofolate + 0.000691 Manganese + 0.0001 Menaquinol 8 + 0.001831 Nicotinamide adenine dinucleotide + 0.000447 Nicotinamide adenine dinucleotide phosphate + 0.185265 L-Phenylalanine + 0.221055 L-Proline + 0.000223 Pyridoxal 5'-phosphate + 0.000223 Riboflavin C17H20N4O6 + 0.215792 L-Serine + 0.004338 Sulfate + 0.000223 5,6,7,8-Tetrahydrofolate + 0.000223 Thiamine diphosphate + 0.253687 L-Threonine + 0.056843 L-Tryptophan + 0.137896 L-Tyrosine + 0.1 Undecaprenyl-diphospho-N-acetylmuramoyl-(N-acetylglucosamine)-L-ala-D-glu-meso-2,6-diaminopimeloyl-D-ala-D-ala + 0.144104 UTP + 0.423162 L-Valine + 0.000341 Zinc => 53.95 ADP + 53.95 H+ + 53.9457 Phosphate + 0.773903 Diphosphate